1897036.0 (lanl/friendlyNets): Valine, leucine and isoleucine degradation
Organism: Firmicutes bacterium CAG:65_45_313
4 reactions and 2 genes.
The model file names no subsystems; reactions are grouped by the subsystem or pathway that their identifiers have in BiGG, VMH, KEGG or MetaCyc, so a group may be only a fragment of its pathway.

1. Propanoyl-CoA:carbon-dioxide ligase (ADP-forming) (rxn01355_c0), EC 6.4.1.3
   Propionyl-CoA + ATP + H2CO3 => D-methylmalonyl-CoA + ADP + Phosphate + H+  (cytosol)
   Genes: OLA56017.1

2. L-Isoleucine:2-oxoglutarate aminotransferase (rxn01575_c0), EC 2.6.1.42
   L-Isoleucine + 2-Oxoglutarate <=> 3MOP + L-Glutamate  (cytosol)
   Genes: OLA55848.1

3. L-Valine:2-oxoglutarate aminotransferase (rxn00903_c0), EC 2.6.1.42, 2.6.1.6
   L-Valine + 2-Oxoglutarate <=> L-Glutamate + 3-Methyl-2-oxobutanoate  (cytosol)
   Genes: OLA55848.1

4. L-Leucine:2-oxoglutarate aminotransferase (rxn00806_c0), EC 2.6.1.42, 2.6.1.6, 2.6.1.67
   2-Oxoglutarate + L-Leucine <=> 4MOP + L-Glutamate  (cytosol)
   Genes: OLA55848.1